# Cardiolipin Biosynthesis CL(8:0/10:0/a-13:0/i-20:0) (SMP0226520)

Organism: Homo sapiens
Category: Metabolite Pathway / Metabolic

## Summary
Cardiolipin (CL) is an important component of the inner mitochondrial membrane where it constitutes about 20% of the total lipid composition. It is essential for the optimal function of numerous enzymes that are involved in mitochondrial energy metabolism (Wikipedia). Cardiolipin biosynthesis occurs mainly in the mitochondria, but there also exists an alternative synthesis route for CDP-diacylglycerol that takes place in the endoplasmic reticulum. This second route may supplement this pathway. All membrane-localized enzymes are coloured dark green in the image. First, dihydroxyacetone phosphate (or glycerone phosphate) from glycolysis is used by the cytosolic enzyme glycerol-3-phosphate dehydrogenase [NAD(+)] to synthesize sn-glycerol 3-phosphate. Second, the mitochondrial outer membrane enzyme glycerol-3-phosphate acyltransferase esterifies an acyl-group to the sn-1 position of sn-glycerol 3-phosphate to form 1-acyl-sn-glycerol 3-phosphate (lysophosphatidic acid or LPA). Third, the enzyme 1-acyl-sn-glycerol-3-phosphate acyltransferase converts LPA into phosphatidic acid (PA or 1,2-diacyl-sn-glycerol 3-phosphate) by esterifying an acyl-group to the sn-2 position of the glycerol backbone. PA is then transferred to the inner mitochondrial membrane to continue cardiolipin synthesis. Fourth, magnesium-dependent phosphatidate cytidylyltransferase catalyzes the conversion of PA into CDP-diacylglycerol. Fifth, CDP-diacylglycerol--glycerol-3-phosphate 3-phosphatidyltransferase synthesizes phosphatidylglycerophosphate (PGP). Sixth, phosphatidylglycerophosphatase and protein-tyrosine phosphatase dephosphorylates PGP to form phosphatidylglycerol (PG). Last, cardiolipin synthase catalyzes the synthesis of cardiolipin by transferring a phosphatidyl group from a second CDP-diacylglycerol to PG. It requires a divalent metal cation cofactor.

## Proteins
Glycerol-3-phosphate dehydrogenase [NAD(+)], cytoplasmic (GPD1, P21695); 1-Acyl-sn-glycerol-3-phosphate acyltransferase epsilon (AGPAT5, Q9NUQ2); Phosphatidate cytidylyltransferase 2 (CDS2, O95674); CDP-diacylglycerol--glycerol-3-phosphate 3-phosphatidyltransferase, mitochondrial (PGS1, Q32NB8); Phosphatidylglycerophosphatase and protein-tyrosine phosphatase 1 (PTPMT1, Q8WUK0); Cardiolipin synthase (CRLS1, Q9UJA2); Glycerol-3-phosphate acyltransferase

## Genes in the diagram
GPAM

## Metabolites
CDP-DG(a-13:0/i-20:0); Coenzyme A; Cytidine monophosphate; Cytidine triphosphate; Decanoyl-CoA; Dihydroxyacetone phosphate; Glycerol 3-phosphate; Hydrogen Ion; LysoPA(8:0/0:0); NAD; NADH; Octanoyl-CoA; PA(8:0/10:0); PG(16:0/16:0); Phosphate; Pyrophosphate; Water

## Reactions among these elements
1. Dihydroxyacetone phosphate + NADH => Glycerol 3-phosphate + NAD; catalyst: Glycerol-3-phosphate dehydrogenase [NAD(+)], cytoplasmic (GPD1)
2. Octanoyl-CoA + Glycerol 3-phosphate => Coenzyme A + LysoPA(8:0/0:0); catalyst: Glycerol-3-phosphate acyltransferase (GPAM)

## References
PMID 16678169, PMID 21173190, PMID 22409430, PMID 18238778, PMID 16460752, PMID 24549054, PMID 7772607, PMID 14702039, PMID 17974005